Naphthalene and anthracene degradation in an organism or community that the file does not name
Subsystem of Cherry (AsaLap/PlantGEMs), a genome-scale metabolic model of an organism or community that the file does not name. It holds 5 reactions and 42 genes.

- Phenylboronic acid + Oxygen_c => Phenol + H2O_c in the cytosol. CYP78A8 (cytochrome P450, family 78, subfamily A, polypeptide 8); oxygen binding (EC 1.14.-.-), encoded by mRNA:PAV02_REGINAg0119561 or mRNA:PAV05_REGINAg0247601 or mRNA:PAV05_REGINAg0247591 or mRNA:PAV05_REGINAg0257401 or mRNA:PAV05_REGINAg0243711 or mRNA:PAV02_REGINAg0116641 or mRNA:PAV06_REGINAg0270191 or mRNA:PAV07_REGINAg0352281 or mRNA:PAV02_REGINAg0100681 or mRNA:000147F_QUIVER_SUBSEQ_1-121747_OBJg0422061 or mRNA:PAV05_REGINAg0257401 or mRNA:PAV01_REGINAg0044371 or mRNA:PAV01_REGINAg0035701 or mRNA:PAV08_REGINAg0367661 or mRNA:PAV05_REGINAg0247601 or mRNA:PAV01_REGINAg0038121 or mRNA:PAV01_REGINAg0038061 or mRNA:PAV01_REGINAg0038121 or mRNA:PAV01_REGINAg0038061 or mRNA:PAV01_REGINAg0038121 or mRNA:PAV01_REGINAg0038061 or mRNA:PAV01_REGINAg0038121 or mRNA:PAV01_REGINAg0038121 or mRNA:PAV01_REGINAg0038121 or mRNA:PAV01_REGINAg0038061 or mRNA:PAV01_REGINAg0038121 or mRNA:PAV01_REGINAg0038061 or mRNA:PAV01_REGINAg0038121 or mRNA:PAV01_REGINAg0038061 or mRNA:PAV01_REGINAg0038121 or mRNA:PAV01_REGINAg0038061 or mRNA:PAV01_REGINAg0038121 or mRNA:PAV01_REGINAg0038061 or mRNA:PAV01_REGINAg0038121 or mRNA:PAV05_REGINAg0251741 or mRNA:PAV07_REGINAg0338941 or mRNA:PAV05_REGINAg0258891 or mRNA:PAV05_REGINAg0258681 or mRNA:PAV05_REGINAg0258881 or mRNA:PAV01_REGINAg0056951 or mRNA:PAV01_REGINAg0056931 or mRNA:PAV01_REGINAg0056881 or mRNA:PAV01_REGINAg0056941 or mRNA:PAV01_REGINAg0056801 or mRNA:PAV07_REGINAg0344751 or mRNA:PAV03_REGINAg0145811 or mRNA:PAV06_REGINAg0296981 or mRNA:PAV06_REGINAg0297111 or mRNA:PAV06_REGINAg0296881 or mRNA:PAV06_REGINAg0296981 or mRNA:PAV01_REGINAg0062261 or mRNA:PAV06_REGINAg0297111 or mRNA:PAV01_REGINAg0062241 or mRNA:PAV06_REGINAg0296881 or mRNA:PAV06_REGINAg0296981 or mRNA:PAV06_REGINAg0297111 or mRNA:PAV06_REGINAg0296881 or mRNA:PAV06_REGINAg0296981 or mRNA:PAV01_REGINAg0062111 or mRNA:PAV01_REGINAg0062261 or mRNA:PAV06_REGINAg0297111 or mRNA:PAV01_REGINAg0061951 or mRNA:PAV06_REGINAg0296881 or mRNA:PAV06_REGINAg0296981 or mRNA:PAV01_REGINAg0062261 or mRNA:PAV06_REGINAg0297111 or mRNA:PAV01_REGINAg0061951 or mRNA:PAV01_REGINAg0062081 or mRNA:PAV06_REGINAg0296881 or mRNA:PAV06_REGINAg0296981 or mRNA:PAV06_REGINAg0297111 or mRNA:PAV06_REGINAg0296881 or mRNA:PAV06_REGINAg0296981 or mRNA:PAV06_REGINAg0297111 or mRNA:PAV06_REGINAg0296981 or mRNA:PAV06_REGINAg0296881 or mRNA:PAV06_REGINAg0297111 or mRNA:PAV06_REGINAg0296981 or mRNA:PAV06_REGINAg0296881 or mRNA:PAV06_REGINAg0297111 or mRNA:000235F_QUIVER_SUBSEQ_1-227049_OBJg0429501 or mRNA:000235F_QUIVER_SUBSEQ_1-227049_OBJg0429501 or mRNA:PAV08_REGINAg0367661 or mRNA:PAV05_REGINAg0257401 or mRNA:PAV05_REGINAg0247601 or mRNA:PAV01_REGINAg0051551 or mRNA:PAV01_REGINAg0038001 or mRNA:PAV01_REGINAg0038211 or mRNA:PAV01_REGINAg0038121 or mRNA:PAV06_REGINAg0296931 or mRNA:PAV01_REGINAg0062081 or mRNA:PAV06_REGINAg0297111 or mRNA:PAV06_REGINAg0296981 or mRNA:PAV06_REGINAg0296881 or mRNA:PAV06_REGINAg0297111 or mRNA:PAV01_REGINAg0038121 or mRNA:PAV01_REGINAg0038061 or mRNA:PAV06_REGINAg0270191 or mRNA:PAV05_REGINAg0243711 or mRNA:PAV02_REGINAg0116641.
- Aniline + Oxygen_c => Catechol + NH3_c in the cytosol. CYP78A8 (cytochrome P450, family 78, subfamily A, polypeptide 8); oxygen binding (EC 1.14.-.-), encoded by mRNA:PAV02_REGINAg0119561 or mRNA:PAV05_REGINAg0247601 or mRNA:PAV05_REGINAg0247591 or mRNA:PAV05_REGINAg0257401 or mRNA:PAV05_REGINAg0243711 or mRNA:PAV02_REGINAg0116641 or mRNA:PAV06_REGINAg0270191 or mRNA:PAV07_REGINAg0352281 or mRNA:PAV02_REGINAg0100681 or mRNA:000147F_QUIVER_SUBSEQ_1-121747_OBJg0422061 or mRNA:PAV05_REGINAg0257401 or mRNA:PAV01_REGINAg0044371 or mRNA:PAV01_REGINAg0035701 or mRNA:PAV08_REGINAg0367661 or mRNA:PAV05_REGINAg0247601 or mRNA:PAV01_REGINAg0038121 or mRNA:PAV01_REGINAg0038061 or mRNA:PAV01_REGINAg0038121 or mRNA:PAV01_REGINAg0038061 or mRNA:PAV01_REGINAg0038121 or mRNA:PAV01_REGINAg0038061 or mRNA:PAV01_REGINAg0038121 or mRNA:PAV01_REGINAg0038121 or mRNA:PAV01_REGINAg0038121 or mRNA:PAV01_REGINAg0038061 or mRNA:PAV01_REGINAg0038121 or mRNA:PAV01_REGINAg0038061 or mRNA:PAV01_REGINAg0038121 or mRNA:PAV01_REGINAg0038061 or mRNA:PAV01_REGINAg0038121 or mRNA:PAV01_REGINAg0038061 or mRNA:PAV01_REGINAg0038121 or mRNA:PAV01_REGINAg0038061 or mRNA:PAV01_REGINAg0038121 or mRNA:PAV05_REGINAg0251741 or mRNA:PAV07_REGINAg0338941 or mRNA:PAV05_REGINAg0258891 or mRNA:PAV05_REGINAg0258681 or mRNA:PAV05_REGINAg0258881 or mRNA:PAV01_REGINAg0056951 or mRNA:PAV01_REGINAg0056931 or mRNA:PAV01_REGINAg0056881 or mRNA:PAV01_REGINAg0056941 or mRNA:PAV01_REGINAg0056801 or mRNA:PAV07_REGINAg0344751 or mRNA:PAV03_REGINAg0145811 or mRNA:PAV06_REGINAg0296981 or mRNA:PAV06_REGINAg0297111 or mRNA:PAV06_REGINAg0296881 or mRNA:PAV06_REGINAg0296981 or mRNA:PAV01_REGINAg0062261 or mRNA:PAV06_REGINAg0297111 or mRNA:PAV01_REGINAg0062241 or mRNA:PAV06_REGINAg0296881 or mRNA:PAV06_REGINAg0296981 or mRNA:PAV06_REGINAg0297111 or mRNA:PAV06_REGINAg0296881 or mRNA:PAV06_REGINAg0296981 or mRNA:PAV01_REGINAg0062111 or mRNA:PAV01_REGINAg0062261 or mRNA:PAV06_REGINAg0297111 or mRNA:PAV01_REGINAg0061951 or mRNA:PAV06_REGINAg0296881 or mRNA:PAV06_REGINAg0296981 or mRNA:PAV01_REGINAg0062261 or mRNA:PAV06_REGINAg0297111 or mRNA:PAV01_REGINAg0061951 or mRNA:PAV01_REGINAg0062081 or mRNA:PAV06_REGINAg0296881 or mRNA:PAV06_REGINAg0296981 or mRNA:PAV06_REGINAg0297111 or mRNA:PAV06_REGINAg0296881 or mRNA:PAV06_REGINAg0296981 or mRNA:PAV06_REGINAg0297111 or mRNA:PAV06_REGINAg0296981 or mRNA:PAV06_REGINAg0296881 or mRNA:PAV06_REGINAg0297111 or mRNA:PAV06_REGINAg0296981 or mRNA:PAV06_REGINAg0296881 or mRNA:PAV06_REGINAg0297111 or mRNA:000235F_QUIVER_SUBSEQ_1-227049_OBJg0429501 or mRNA:000235F_QUIVER_SUBSEQ_1-227049_OBJg0429501 or mRNA:PAV08_REGINAg0367661 or mRNA:PAV05_REGINAg0257401 or mRNA:PAV05_REGINAg0247601 or mRNA:PAV01_REGINAg0051551 or mRNA:PAV01_REGINAg0038001 or mRNA:PAV01_REGINAg0038211 or mRNA:PAV01_REGINAg0038121 or mRNA:PAV06_REGINAg0296931 or mRNA:PAV01_REGINAg0062081 or mRNA:PAV06_REGINAg0297111 or mRNA:PAV06_REGINAg0296981 or mRNA:PAV06_REGINAg0296881 or mRNA:PAV06_REGINAg0297111 or mRNA:PAV01_REGINAg0038121 or mRNA:PAV01_REGINAg0038061 or mRNA:PAV06_REGINAg0270191 or mRNA:PAV05_REGINAg0243711 or mRNA:PAV02_REGINAg0116641.
- Nitrobenzene + Oxygen_c => Catechol + Nitrite_c in the cytosol. CYP78A8 (cytochrome P450, family 78, subfamily A, polypeptide 8); oxygen binding (EC 1.14.-.-), encoded by mRNA:PAV02_REGINAg0119561 or mRNA:PAV05_REGINAg0247601 or mRNA:PAV05_REGINAg0247591 or mRNA:PAV05_REGINAg0257401 or mRNA:PAV05_REGINAg0243711 or mRNA:PAV02_REGINAg0116641 or mRNA:PAV06_REGINAg0270191 or mRNA:PAV07_REGINAg0352281 or mRNA:PAV02_REGINAg0100681 or mRNA:000147F_QUIVER_SUBSEQ_1-121747_OBJg0422061 or mRNA:PAV05_REGINAg0257401 or mRNA:PAV01_REGINAg0044371 or mRNA:PAV01_REGINAg0035701 or mRNA:PAV08_REGINAg0367661 or mRNA:PAV05_REGINAg0247601 or mRNA:PAV01_REGINAg0038121 or mRNA:PAV01_REGINAg0038061 or mRNA:PAV01_REGINAg0038121 or mRNA:PAV01_REGINAg0038061 or mRNA:PAV01_REGINAg0038121 or mRNA:PAV01_REGINAg0038061 or mRNA:PAV01_REGINAg0038121 or mRNA:PAV01_REGINAg0038121 or mRNA:PAV01_REGINAg0038121 or mRNA:PAV01_REGINAg0038061 or mRNA:PAV01_REGINAg0038121 or mRNA:PAV01_REGINAg0038061 or mRNA:PAV01_REGINAg0038121 or mRNA:PAV01_REGINAg0038061 or mRNA:PAV01_REGINAg0038121 or mRNA:PAV01_REGINAg0038061 or mRNA:PAV01_REGINAg0038121 or mRNA:PAV01_REGINAg0038061 or mRNA:PAV01_REGINAg0038121 or mRNA:PAV05_REGINAg0251741 or mRNA:PAV07_REGINAg0338941 or mRNA:PAV05_REGINAg0258891 or mRNA:PAV05_REGINAg0258681 or mRNA:PAV05_REGINAg0258881 or mRNA:PAV01_REGINAg0056951 or mRNA:PAV01_REGINAg0056931 or mRNA:PAV01_REGINAg0056881 or mRNA:PAV01_REGINAg0056941 or mRNA:PAV01_REGINAg0056801 or mRNA:PAV07_REGINAg0344751 or mRNA:PAV03_REGINAg0145811 or mRNA:PAV06_REGINAg0296981 or mRNA:PAV06_REGINAg0297111 or mRNA:PAV06_REGINAg0296881 or mRNA:PAV06_REGINAg0296981 or mRNA:PAV01_REGINAg0062261 or mRNA:PAV06_REGINAg0297111 or mRNA:PAV01_REGINAg0062241 or mRNA:PAV06_REGINAg0296881 or mRNA:PAV06_REGINAg0296981 or mRNA:PAV06_REGINAg0297111 or mRNA:PAV06_REGINAg0296881 or mRNA:PAV06_REGINAg0296981 or mRNA:PAV01_REGINAg0062111 or mRNA:PAV01_REGINAg0062261 or mRNA:PAV06_REGINAg0297111 or mRNA:PAV01_REGINAg0061951 or mRNA:PAV06_REGINAg0296881 or mRNA:PAV06_REGINAg0296981 or mRNA:PAV01_REGINAg0062261 or mRNA:PAV06_REGINAg0297111 or mRNA:PAV01_REGINAg0061951 or mRNA:PAV01_REGINAg0062081 or mRNA:PAV06_REGINAg0296881 or mRNA:PAV06_REGINAg0296981 or mRNA:PAV06_REGINAg0297111 or mRNA:PAV06_REGINAg0296881 or mRNA:PAV06_REGINAg0296981 or mRNA:PAV06_REGINAg0297111 or mRNA:PAV06_REGINAg0296981 or mRNA:PAV06_REGINAg0296881 or mRNA:PAV06_REGINAg0297111 or mRNA:PAV06_REGINAg0296981 or mRNA:PAV06_REGINAg0296881 or mRNA:PAV06_REGINAg0297111 or mRNA:000235F_QUIVER_SUBSEQ_1-227049_OBJg0429501 or mRNA:000235F_QUIVER_SUBSEQ_1-227049_OBJg0429501 or mRNA:PAV08_REGINAg0367661 or mRNA:PAV05_REGINAg0257401 or mRNA:PAV05_REGINAg0247601 or mRNA:PAV01_REGINAg0051551 or mRNA:PAV01_REGINAg0038001 or mRNA:PAV01_REGINAg0038211 or mRNA:PAV01_REGINAg0038121 or mRNA:PAV06_REGINAg0296931 or mRNA:PAV01_REGINAg0062081 or mRNA:PAV06_REGINAg0297111 or mRNA:PAV06_REGINAg0296981 or mRNA:PAV06_REGINAg0296881 or mRNA:PAV06_REGINAg0297111 or mRNA:PAV01_REGINAg0038121 or mRNA:PAV01_REGINAg0038061 or mRNA:PAV06_REGINAg0270191 or mRNA:PAV05_REGINAg0243711 or mRNA:PAV02_REGINAg0116641.
- Anthracene + Oxygen_c + 2 H+_c + 2 e- => Anthracene-9,10-dihydrodiol in the cytosol. CYP78A8 (cytochrome P450, family 78, subfamily A, polypeptide 8); oxygen binding (EC 1.14.-.-), encoded by mRNA:PAV02_REGINAg0119561 or mRNA:PAV05_REGINAg0247601 or mRNA:PAV05_REGINAg0247591 or mRNA:PAV05_REGINAg0257401 or mRNA:PAV05_REGINAg0243711 or mRNA:PAV02_REGINAg0116641 or mRNA:PAV06_REGINAg0270191 or mRNA:PAV07_REGINAg0352281 or mRNA:PAV02_REGINAg0100681 or mRNA:000147F_QUIVER_SUBSEQ_1-121747_OBJg0422061 or mRNA:PAV05_REGINAg0257401 or mRNA:PAV01_REGINAg0044371 or mRNA:PAV01_REGINAg0035701 or mRNA:PAV08_REGINAg0367661 or mRNA:PAV05_REGINAg0247601 or mRNA:PAV01_REGINAg0038121 or mRNA:PAV01_REGINAg0038061 or mRNA:PAV01_REGINAg0038121 or mRNA:PAV01_REGINAg0038061 or mRNA:PAV01_REGINAg0038121 or mRNA:PAV01_REGINAg0038061 or mRNA:PAV01_REGINAg0038121 or mRNA:PAV01_REGINAg0038121 or mRNA:PAV01_REGINAg0038121 or mRNA:PAV01_REGINAg0038061 or mRNA:PAV01_REGINAg0038121 or mRNA:PAV01_REGINAg0038061 or mRNA:PAV01_REGINAg0038121 or mRNA:PAV01_REGINAg0038061 or mRNA:PAV01_REGINAg0038121 or mRNA:PAV01_REGINAg0038061 or mRNA:PAV01_REGINAg0038121 or mRNA:PAV01_REGINAg0038061 or mRNA:PAV01_REGINAg0038121 or mRNA:PAV05_REGINAg0251741 or mRNA:PAV07_REGINAg0338941 or mRNA:PAV05_REGINAg0258891 or mRNA:PAV05_REGINAg0258681 or mRNA:PAV05_REGINAg0258881 or mRNA:PAV01_REGINAg0056951 or mRNA:PAV01_REGINAg0056931 or mRNA:PAV01_REGINAg0056881 or mRNA:PAV01_REGINAg0056941 or mRNA:PAV01_REGINAg0056801 or mRNA:PAV07_REGINAg0344751 or mRNA:PAV03_REGINAg0145811 or mRNA:PAV06_REGINAg0296981 or mRNA:PAV06_REGINAg0297111 or mRNA:PAV06_REGINAg0296881 or mRNA:PAV06_REGINAg0296981 or mRNA:PAV01_REGINAg0062261 or mRNA:PAV06_REGINAg0297111 or mRNA:PAV01_REGINAg0062241 or mRNA:PAV06_REGINAg0296881 or mRNA:PAV06_REGINAg0296981 or mRNA:PAV06_REGINAg0297111 or mRNA:PAV06_REGINAg0296881 or mRNA:PAV06_REGINAg0296981 or mRNA:PAV01_REGINAg0062111 or mRNA:PAV01_REGINAg0062261 or mRNA:PAV06_REGINAg0297111 or mRNA:PAV01_REGINAg0061951 or mRNA:PAV06_REGINAg0296881 or mRNA:PAV06_REGINAg0296981 or mRNA:PAV01_REGINAg0062261 or mRNA:PAV06_REGINAg0297111 or mRNA:PAV01_REGINAg0061951 or mRNA:PAV01_REGINAg0062081 or mRNA:PAV06_REGINAg0296881 or mRNA:PAV06_REGINAg0296981 or mRNA:PAV06_REGINAg0297111 or mRNA:PAV06_REGINAg0296881 or mRNA:PAV06_REGINAg0296981 or mRNA:PAV06_REGINAg0297111 or mRNA:PAV06_REGINAg0296981 or mRNA:PAV06_REGINAg0296881 or mRNA:PAV06_REGINAg0297111 or mRNA:PAV06_REGINAg0296981 or mRNA:PAV06_REGINAg0296881 or mRNA:PAV06_REGINAg0297111 or mRNA:000235F_QUIVER_SUBSEQ_1-227049_OBJg0429501 or mRNA:000235F_QUIVER_SUBSEQ_1-227049_OBJg0429501 or mRNA:PAV08_REGINAg0367661 or mRNA:PAV05_REGINAg0257401 or mRNA:PAV05_REGINAg0247601 or mRNA:PAV01_REGINAg0051551 or mRNA:PAV01_REGINAg0038001 or mRNA:PAV01_REGINAg0038211 or mRNA:PAV01_REGINAg0038121 or mRNA:PAV06_REGINAg0296931 or mRNA:PAV01_REGINAg0062081 or mRNA:PAV06_REGINAg0297111 or mRNA:PAV06_REGINAg0296981 or mRNA:PAV06_REGINAg0296881 or mRNA:PAV06_REGINAg0297111 or mRNA:PAV01_REGINAg0038121 or mRNA:PAV01_REGINAg0038061 or mRNA:PAV06_REGINAg0270191 or mRNA:PAV05_REGINAg0243711 or mRNA:PAV02_REGINAg0116641.
- Anthracene-9,10-dihydrodiol => 9,10-Dihydroxyanthracene + 2 H+_c in the cytosol. ketose-bisphosphate aldolase class-II family protein (EC 1.1.-.-), encoded by mRNA:PAV05_REGINAg0261331 or mRNA:PAV06_REGINAg0317311.

Genes: mRNA:PAV02_REGINAg0119561, mRNA:PAV05_REGINAg0247601, mRNA:PAV05_REGINAg0247591, mRNA:PAV05_REGINAg0257401, mRNA:PAV05_REGINAg0243711, mRNA:PAV02_REGINAg0116641, mRNA:PAV06_REGINAg0270191, mRNA:PAV07_REGINAg0352281, mRNA:PAV02_REGINAg0100681, mRNA:000147F_QUIVER_SUBSEQ_1-121747_OBJg0422061, mRNA:PAV01_REGINAg0044371, mRNA:PAV01_REGINAg0035701, mRNA:PAV08_REGINAg0367661, mRNA:PAV01_REGINAg0038121, mRNA:PAV01_REGINAg0038061, mRNA:PAV05_REGINAg0251741, mRNA:PAV07_REGINAg0338941, mRNA:PAV05_REGINAg0258891, mRNA:PAV05_REGINAg0258681, mRNA:PAV05_REGINAg0258881, mRNA:PAV01_REGINAg0056951, mRNA:PAV01_REGINAg0056931, mRNA:PAV01_REGINAg0056881, mRNA:PAV01_REGINAg0056941, mRNA:PAV01_REGINAg0056801, mRNA:PAV07_REGINAg0344751, mRNA:PAV03_REGINAg0145811, mRNA:PAV06_REGINAg0296981, mRNA:PAV06_REGINAg0297111, mRNA:PAV06_REGINAg0296881, mRNA:PAV01_REGINAg0062261, mRNA:PAV01_REGINAg0062241, mRNA:PAV01_REGINAg0062111, mRNA:PAV01_REGINAg0061951, mRNA:PAV01_REGINAg0062081, mRNA:000235F_QUIVER_SUBSEQ_1-227049_OBJg0429501, mRNA:PAV01_REGINAg0051551, mRNA:PAV01_REGINAg0038001, mRNA:PAV01_REGINAg0038211, mRNA:PAV06_REGINAg0296931, mRNA:PAV05_REGINAg0261331, mRNA:PAV06_REGINAg0317311